Valine, leucine, and isoleucine metabolism in Escherichia coli O25:H4 (genome 2067421.3)
Subsystem of BiGGr 2067421_3, a genome-scale metabolic model of Escherichia coli O25:H4 (genome 2067421.3). It holds 16 reactions and 15 genes.
The model file names no subsystems; reactions are grouped by the subsystem or pathway that their identifiers have in BiGG, VMH, KEGG or MetaCyc, so a group may be only a fragment of its pathway.

1. 3-isopropylmalate dehydrogenase (IPMD), EC 1.1.1.85
   (2R,3S)-3-isopropylmalate(2-) + NAD(1-) => (2S)-2-isopropyl-3-oxosuccinate(2-) + hydron + NADH(2-)  (cytosol)
   Genes: MGNJPJKJ_03975
   Rhea 10892

2. 2-Oxo-4-methyl-3-carboxypentanoate decarboxylation (OMCDC), EC 1.1.1.85
   (2S)-2-isopropyl-3-oxosuccinate(2-) + hydron => 4-methyl-2-oxopentanoate + CO2  (cytosol)
   Genes: none (spontaneous)
   Rhea 25078

3. leucine transaminase (irreversible) (LEUTAi), EC 2.6.1.42, 2.6.1.6, 2.6.1.67
   4-methyl-2-oxopentanoate + L-glutamate(1-) => 2-oxoglutarate(2-) + L-leucine zwitterion  (cytosol)
   Genes: MGNJPJKJ_04786 or MGNJPJKJ_04468
   Rhea 18321

4. isoleucine transaminase (ILETA), EC 2.6.1.42
   2-oxoglutarate(2-) + L-isoleucine zwitterion <=> (S)-3-methyl-2-oxovalerate + L-glutamate(1-)  (cytosol)
   Genes: MGNJPJKJ_04786
   Rhea 24801

5. valine transaminase (VALTA), EC 2.6.1.42, 2.6.1.6
   2-oxoglutarate(2-) + L-valine zwitterion <=> 3-methyl-2-oxobutanoate + L-glutamate(1-)  (cytosol)
   Genes: MGNJPJKJ_04786
   Rhea 24813

6. 2-isopropylmalate synthase (IPPS), EC 2.3.3.13
   3-methyl-2-oxobutanoate + acetyl-CoA(4-) + H2O => (2S)-2-isopropylmalate(2-) + coenzyme A(4-) + hydron  (cytosol)
   Genes: MGNJPJKJ_03974
   Rhea 21524

7. 2-isopropylmalate hydratase (IPPMIb), EC 4.2.1.33
   2-isopropylmaleate(2-) + H2O <=> (2S)-2-isopropylmalate(2-)  (cytosol)
   Genes: MGNJPJKJ_03977 and MGNJPJKJ_03976
   Rhea 16293

8. 2-aceto-2-hydroxybutanoate synthase (ACHBS), EC 2.2.1.6
   2-oxobutanoate + hydron + pyruvate => (S)-2-acetyl-2-hydroxybutanoate + CO2  (cytosol)
   Genes: (MGNJPJKJ_00028 and MGNJPJKJ_00027) or (MGNJPJKJ_03972 and MGNJPJKJ_03971)
   Rhea 27654

9. ketol-acid reductoisomerase (2-Acetolactate) (KARA2), EC 1.1.1.86
   (S)-2-acetyl-2-hydroxybutanoate + hydron + NADPH(4-) <=> (2R,3R)-2,3-dihydroxy-3-methylpentanoate + NADP(3-)  (cytosol)
   Genes: MGNJPJKJ_04782
   Rhea 13493

10. Dihydroxy-acid dehydratase (2,3-dihydroxy-3-methylpentanoate) (DHAD2), EC 4.2.1.9
   (2R,3R)-2,3-dihydroxy-3-methylpentanoate => (S)-3-methyl-2-oxovalerate + H2O  (cytosol)
   Genes: MGNJPJKJ_04785
   Rhea 27694

11. ketol-acid reductoisomerase (2,3-dihydroxy-3-methylbutanoate) (KARA1), EC 1.1.1.383, 1.1.1.86
   (R)-2,3-dihydroxy-3-methylbutanoate + NADP(3-) <=> (2S)-2-hydroxy-2-methyl-3-oxobutanoate + hydron + NADPH(4-)  (cytosol)
   Genes: MGNJPJKJ_04782
   Rhea 22068

12. acetolactate synthase (ACLS), EC 2.2.1.6
   hydron + 2 pyruvate => (2S)-2-hydroxy-2-methyl-3-oxobutanoate + CO2  (cytosol)
   Genes: (MGNJPJKJ_03972 and MGNJPJKJ_03971) or (MGNJPJKJ_00028 and MGNJPJKJ_00027)
   Rhea 25249

13. Valine-pyruvate aminotransferase (VPAMTr), EC 2.6.1.66
   3-methyl-2-oxobutanoate + L-alanine <=> pyruvate + L-valine zwitterion  (cytosol)
   Genes: MGNJPJKJ_00137
   Rhea 22912

14. dihydroxy-acid dehydratase (2,3-dihydroxy-3-methylbutanoate) (DHAD1), EC 4.2.1.9
   (R)-2,3-dihydroxy-3-methylbutanoate => 3-methyl-2-oxobutanoate + H2O  (cytosol)
   Genes: MGNJPJKJ_04785
   Rhea 24809

15. 3-isopropylmalate dehydratase (IPPMIa), EC 4.2.1.33
   (2R,3S)-3-isopropylmalate(2-) <=> 2-isopropylmaleate(2-) + H2O  (cytosol)
   Genes: MGNJPJKJ_03977 and MGNJPJKJ_03976
   Rhea 10676

16. L-threonine deaminase (THRD_L), EC 4.3.1.19
   L-threonine zwitterion => 2-oxobutanoate + ammonium  (cytosol)
   Genes: MGNJPJKJ_04784 or MGNJPJKJ_00592
   Rhea 22108